Pyruvate metabolism in Shigella flexneri 2747 71
Subsystem of AGORA2 Shigella flexneri 2747 71, a genome-scale metabolic model of Shigella flexneri 2747 71, version 2.01. It holds 23 reactions and 35 genes.

1. aldehyde dehydrogenase (aminoacetaldehyde, nad[c]) (AACGLYDH), EC 1.2.1.3
   Aminoacetaldehyde + Water + Nicotinamide adenine dinucleotide ⇌ Glycine + 2 proton + Nicotinamide adenine dinucleotide - reduced  (cytosol)
   Genes: SF274771_1789
   MetaNetX MNXR27865

2. acetaldehyde dehydrogenase (acetylating) (ACALD), EC 1.2.1.10
   Acetaldehyde + Coenzyme A + Nicotinamide adenine dinucleotide ⇌ Acetyl-CoA + proton + Nicotinamide adenine dinucleotide - reduced  (cytosol)
   Genes: SF274771_1581
   MetaNetX MNXR353

3. Acetyl-CoA:carbon-dioxide ligase (ADP-forming) (ACCOACL), EC 6.4.1.2
   Acetyl-CoA + Carboxybiotin-carboxyl-carrier protein → Holocarboxylase (biotin covalent bound to Lys residue of apoC) + Malonyl-CoA  (cytosol)
   Genes: SF274771_2834 and SF274771_0179
   MetaNetX MNXR48676

4. phosphotransacetylase (PTAr), EC 2.3.1.8
   Acetyl-CoA + hydrogenphosphate ⇌ Acetyl phosphate + Coenzyme A  (cytosol)
   Genes: SF274771_2815
   MetaNetX MNXR4502

5. acetate kinase (ACKr), EC 2.7.2.1
   Acetate + ATP ⇌ Acetyl phosphate + ADP  (cytosol)
   Genes: SF274771_2814 or SF274771_3734
   MetaNetX MNXR390

6. acylphosphatase (2) (ACYP_2), EC 3.6.1.7
   Acetyl phosphate + Water → Acetate + proton + hydrogenphosphate  (cytosol)
   Genes: SF274771_1257
   MetaNetX MNXR461

7. 2-Oxogluterate synthase (AKGS), EC 1.2.4.2, 1.8.1.4, 2.3.1.61
   Carbon dioxide + Nicotinamide adenine dinucleotide - reduced + Succinyl-CoA → 2-Oxoglutarate + Coenzyme A + Nicotinamide adenine dinucleotide  (cytosol)
   Genes: SF274771_0700 or SF274771_0699
   MetaNetX MNXR595

8. alcohol dehydrogenase (glycerol) (ALCD19), EC 1.1.1.1
   D-Glyceraldehyde + proton + Nicotinamide adenine dinucleotide - reduced ⇌ Glycerol + Nicotinamide adenine dinucleotide  (cytosol)
   Genes: SF274771_5044 or SF274771_4635 or SF274771_1581 or SF274771_1953
   MetaNetX MNXR68334

9. Lactaldehyde Dehydrogenase (LCADi), EC 1.2.1.22
   Water + (S)-lactaldehyde + Nicotinamide adenine dinucleotide → 2 proton + L-lactate + Nicotinamide adenine dinucleotide - reduced  (cytosol)
   Genes: (SF274771_4636 or SF274771_4637) or SF274771_0591
   Rhea 14280; KEGG R01446; MetaNetX MNXR101018

10. L-Lactate dehydrogenase, irreversible (L_LACD)
   2 Ferricytochrome c + L-lactate → 2 Ferrocytochrome C + 2 proton + Pyruvate  (cytosol)
   Genes: SF274771_4616

11. D-Lactate Dehydrogenase (LDH_D), EC 1.1.1.28
   D-lactate + Nicotinamide adenine dinucleotide ⇌ proton + Nicotinamide adenine dinucleotide - reduced + Pyruvate  (cytosol)
   Genes: SF274771_2629
   Rhea 16372; KEGG R00704; MetaNetX MNXR101037

12. pyruvate formate lyase (PFL), EC 2.3.1.54
   Coenzyme A + Pyruvate → Acetyl-CoA + Formate  (cytosol)
   Genes: (SF274771_0932 or SF274771_3733 or SF274771_1111 or SF274771_4173 or SF274771_1112) or (SF274771_0933 or SF274771_1110 or SF274771_4172)
   MetaNetX MNXR4175

13. pyruvate oxidase (POX), EC 1.2.2.2
   Water + Pyruvate + Ubiquinone-8 → Acetate + Carbon dioxide + Ubiquinol-8  (cytosol)
   Genes: SF274771_0987
   MetaNetX MNXR55841

14. L-Lactate dehydrogenase (ubiquinone) (L_LACD2), EC 1.1.2.3
   L-lactate + Ubiquinone-8 → Pyruvate + Ubiquinol-8  (cytosol)
   Genes: SF274771_4616
   MetaNetX MNXR55668

15. L-Lactate dehydrogenase (menaquinone) (L_LACD3), EC 1.1.2.3
   L-lactate + Menaquinone 8 → Menaquinol 8 + Pyruvate  (cytosol)
   Genes: SF274771_4616
   MetaNetX MNXR69304

16. Malic Enzyme (NADP) (ME2), EC 1.1.1.40
   L-malate + Nicotinamide adenine dinucleotide phosphate → Carbon dioxide + Nicotinamide adenine dinucleotide phosphate - reduced + Pyruvate  (cytosol)
   Genes: SF274771_2979
   Rhea 18256; KEGG R00216; MetaNetX MNXR101443

17. phosphoenolpyruvate carboxylase, reversible (PPCr), EC 4.1.1.31
   proton + Oxaloacetate + hydrogenphosphate ⇌ Carbon dioxide + Water + Phosphoenolpyruvate  (cytosol)
   Genes: SF274771_4168
   MetaNetX MNXR4381

18. Dihydroxyacetone phosphotransferase (DHAPT), EC 2.7.1.121
   glycerone + Phosphoenolpyruvate → Dihydroxyacetone phosphate + Pyruvate  (cytosol)
   Genes: SF274771_1539 or SF274771_1539 or SF274771_1539 or SF274771_1540 or SF274771_1539 or SF274771_1541
   MetaNetX MNXR1539

19. Methylglyoxal Synthase (MGSA), EC 4.2.3.3
   Dihydroxyacetone phosphate → methylglyoxal + hydrogenphosphate  (cytosol)
   Genes: SF274771_1252
   Rhea 17940; KEGG R01016; MetaNetX MNXR101551

20. Lactoylglutathione Lyase (LGTHL), EC 4.4.1.5
   Reduced glutathione + methylglyoxal → (R)-S-lactoylglutathionate(1-)  (cytosol)
   Genes: SF274771_2122
   Rhea 19072; KEGG R02530; MetaNetX MNXR100355

21. Hydroxyacylglutathione Hydrolase (GLYOX), EC 3.1.2.6
   Water + (R)-S-lactoylglutathionate(1-) → Reduced glutathione + proton + D-lactate  (cytosol)
   Genes: SF274771_3931
   Rhea 25248; KEGG R01736; MetaNetX MNXR100353

22. D-Lactate dehydrogenase irreversible (D_LACD), EC 1.1.2.4, 1.1.2.5
   2 Ferricytochrome c + D-lactate → 2 Ferrocytochrome C + 2 proton + Pyruvate  (cytosol)
   Genes: SF274771_2629
   MetaNetX MNXR68632

23. D-lactate dehydrogenase (LDH_D2), EC 1.1.2.4
   D-lactate + Ubiquinone-8 → Pyruvate + Ubiquinol-8  (cytosol)
   Genes: SF274771_2629
   MetaNetX MNXR69308